Amino sugar and nucleotide sugar metabolism in Alcaligenes faecalis
Subsystem of KBase model GCF_000967305.2, a genome-scale metabolic model of Alcaligenes faecalis. It holds 10 reactions and 11 genes.
The model file names no subsystems; reactions are grouped by the subsystem or pathway that their identifiers have in BiGG, VMH, KEGG or MetaCyc, so a group may be only a fragment of its pathway.

1. UDP-N-acetylmuramate:NADP+ oxidoreductase, EC 1.1.1.158, 1.3.1.98
   NADP + UDP-MurNAc <=> NADPH + H+ + UDP-N-acetylglucosamine enolpyruvate  (cytosol)
   Genes: murB
   KEGG R03192

2. Phosphoenolpyruvate:UDP-N-acetyl-D-glucosamine 1-carboxyvinyl-transferase, EC 2.5.1.7
   UDP-N-acetylglucosamine + Phosphoenolpyruvate <=> Phosphate + UDP-N-acetylglucosamine enolpyruvate  (cytosol)
   Genes: murA
   KEGG R00660

3. Acetyl-CoA:D-glucosamine-1-phosphate N-acetyltransferase, EC 2.3.1.157
   Acetyl-CoA + D-Glucosamine1-phosphate => CoA + H+ + N-Acetyl-D-glucosamine1-phosphate  (cytosol)
   Genes: glmU
   KEGG R05332

4. UTP:N-acetyl-alpha-D-glucosamine-1-phosphate uridylyltransferase, EC 2.7.7.23
   UTP + N-Acetyl-D-glucosamine1-phosphate <=> PPi + UDP-N-acetylglucosamine  (cytosol)
   Genes: glmU
   KEGG R00416

5. UDP-N-acetyl-D-glucosamine 2-epimerase, EC 3.2.1.183, 5.1.3.14
   H2O + UDP-N-acetylglucosamine => UDP + N-Acetyl-D-mannosamine  (cytosol)
   Genes: wecB
   KEGG R00414

6. UDP-N-acetyl-D-glucosamine 4-epimerase, EC 5.1.3.2, 5.1.3.7
   UDP-N-acetylglucosamine <=> UDP-N-acetyl-D-galactosamine  (cytosol)
   Genes: galE and UZ73_RS07770 and UZ73_RS07045 and UZ73_RS11980
   KEGG R00418

7. UDP-N-acetyl-D-glucosamine 2-epimerase, EC 5.1.3.14
   UDP-N-acetylglucosamine <=> UDP-N-acetyl-D-mannosamine  (cytosol)
   Genes: wecB
   KEGG R00420

8. UDP-N-acetyl-D-mannosamine:NAD+ 1-oxidoreductase, EC 1.1.1.-, 1.1.1.336
   H2O + 2 NAD + UDP-N-acetyl-D-mannosamine <=> 2 NADH + 3 H+ + UDP-N-acetyl-D-mannosaminouronate  (cytosol)
   Genes: wecC
   KEGG R03317

9. D-Glucosamine 1-phosphate 1,6-phosphomutase, EC 5.4.2.10
   D-Glucosamine1-phosphate <=> D-Glucosamine phosphate  (cytosol)
   Genes: glmM
   KEGG R02060

10. D-glucosamine-6-phosphate aminohydrolase (ketol isomerizing), EC 3.5.99.6
   H2O + D-Glucosamine phosphate => NH3 + D-fructose-6-phosphate  (cytosol)
   Genes: UZ73_RS05910
   KEGG R00765

Genes: wecB, galE, UZ73_RS07770, UZ73_RS07045, UZ73_RS11980, wecC, UZ73_RS05910, murB, murA, glmU, glmM